A KEGG organism pathway
Organism: Microbacterium neungamense (Prokaryotes > Bacteria > Actinomycetota > Microbacterium) (part 4 of 6)
The steps and any description are KEGG's general ones. This genome's genes are matched to them by orthology.

Reaction sequence 61 (genes listed for only part of it)
4. S-Ribosyl-L-homocysteine <=> L-Homocysteine. S-Ribosyl-L-homocysteine <=> (S)-4,5-Dihydroxypentane-2,3-dione + L-Homocysteine (R01291, EC 4.4.1.21). Catalysed by S-ribosylhomocysteine lyase: JSY13_03225.
5. L-Homocysteine <=> L-Cystathionine. Reaction R10305. No gene is listed for this step.
6. L-Cystathionine <=> L-Cysteine. Reaction R01001. No gene is listed for this step.

Reaction sequence 62 (genes listed for only part of it)
1. 5-(2-Hydroxyethyl)-4-methylthiazole <=> 4-Methyl-5-(2-phosphooxyethyl)thiazole. Reaction R04448. No gene is listed for this step.
2. New starting compound: 4-Amino-5-hydroxymethyl-2-methylpyrimidine <=> 4-Amino-2-methyl-5-(phosphooxymethyl)pyrimidine. ATP + 4-Amino-5-hydroxymethyl-2-methylpyrimidine <=> ADP + 4-Amino-2-methyl-5-(phosphooxymethyl)pyrimidine (R03471, EC 2.7.1.49). Catalysed by hydroxymethylpyrimidine kinase / phosphomethylpyrimidine kinase / thiamine-phosphate diphosphorylase: JSY13_08390.
3. 4-Amino-2-methyl-5-(phosphooxymethyl)pyrimidine <=> 4-Amino-5-hydroxymethyl-2-methylpyrimidine diphosphate. ATP + 4-Amino-2-methyl-5-(phosphooxymethyl)pyrimidine <=> ADP + 4-Amino-5-hydroxymethyl-2-methylpyrimidine diphosphate (R04509, EC 2.7.4.7). Catalysed by hydroxymethylpyrimidine kinase / phosphomethylpyrimidine kinase / thiamine-phosphate diphosphorylase: JSY13_08390.
4. 4-Amino-5-hydroxymethyl-2-methylpyrimidine diphosphate + 4-Methyl-5-(2-phosphooxyethyl)thiazole <=> Thiamin monophosphate. 4-Amino-5-hydroxymethyl-2-methylpyrimidine diphosphate + 4-Methyl-5-(2-phosphooxyethyl)thiazole <=> Diphosphate + Thiamin monophosphate (R03223, EC 2.5.1.3). Catalysed by hydroxymethylpyrimidine kinase / phosphomethylpyrimidine kinase / thiamine-phosphate diphosphorylase: JSY13_08390.

Reaction sequence 63 (genes listed for only part of it)
1. Decaprenol phosphate + UDP-N-acetyl-D-glucosamine <=> GlcNAc-pyrophosphoryldecaprenol. UDP-N-acetyl-D-glucosamine + Decaprenol phosphate <=> UMP + GlcNAc-pyrophosphoryldecaprenol (R12075, EC 2.7.8.35). Catalysed by UDP-GlcNAc:undecaprenyl-phosphate/decaprenyl-phosphate GlcNAc-1-phosphate transferase: JSY13_04465.
2. GlcNAc-pyrophosphoryldecaprenol + dTDP-L-rhamnose <=> Rhamnosyl-N-acetyl-glucosaminyl-decaprenyl diphosphate. Reaction R12077. No gene is listed for this step.
3. Rhamnosyl-N-acetyl-glucosaminyl-decaprenyl diphosphate + UDP-alpha-D-galactofuranose <=> Glycolipid 3. UDP-alpha-D-galactofuranose + Rhamnosyl-N-acetyl-glucosaminyl-decaprenyl diphosphate <=> UDP + Glycolipid 3 (R12078, EC 2.4.1.287). Catalysed by rhamnopyranosyl-N-acetylglucosaminyl-diphospho-decaprenol beta-1,3/1,4-galactofuranosyltransferase: JSY13_03960.
4. Glycolipid 3 <=> Glycolipid 4. UDP-alpha-D-galactofuranose + Glycolipid 3 <=> UDP + Glycolipid 4 (R12079, EC 2.4.1.287). Catalysed by rhamnopyranosyl-N-acetylglucosaminyl-diphospho-decaprenol beta-1,3/1,4-galactofuranosyltransferase: JSY13_03960.
5. Glycolipid 4 <=> Glycolipid 5. Reaction R12080. No gene is listed for this step.

Reaction sequence 64
1. Starch <=> D-Glucose 1-phosphate. Starch + Orthophosphate <=> Amylose + D-Glucose 1-phosphate (R02111, EC 2.4.1.1). Catalysed by glycogen phosphorylase: JSY13_00985; glycogen debranching enzyme: glgX (JSY13_05740).
2. D-Glucose 1-phosphate <=> D-Glucose 6-phosphate (R08639, EC 5.4.2.2). Catalysed by phosphoglucomutase: JSY13_10995.

Reaction sequence 65 (genes listed for only part of it)
1. GMP <=> Guanosine. GMP + H2O <=> Guanosine + Orthophosphate (R01227, EC 3.1.3.5). Catalysed by 5'-nucleotidase: JSY13_11660; 5'/3'-nucleotidase: JSY13_04785.
2. Guanosine <=> Guanine. Guanosine + Orthophosphate <=> Guanine + alpha-D-Ribose 1-phosphate (R02147, EC 2.4.2.1). Catalysed by purine-nucleoside phosphorylase: JSY13_08695.
3. Guanine <=> Xanthine. Reaction R01676. No gene is listed for this step.
4. Xanthine <=> Urate. Reaction R02103 or R02107. No gene is listed for this step.

Further reactions
- Acetoacetyl-[acp] <=> (3R)-3-Hydroxybutanoyl-[acyl-carrier protein]. (3R)-3-Hydroxybutanoyl-[acyl-carrier protein] + NADP+ <=> Acetoacetyl-[acp] + NADPH + H+ (R04533, EC 1.1.1.100). Catalysed by 3-oxoacyl-[acyl-carrier protein] reductase: fabG (JSY13_06985).
- Butyryl-[acp] + Malonyl-[acyl-carrier protein] <=> 3-Oxohexanoyl-[acp]. Butyryl-[acp] + Malonyl-[acyl-carrier protein] <=> 3-Oxohexanoyl-[acp] + CO2 + Acyl-carrier protein (R04952, EC 2.3.1.179). Catalysed by 3-oxoacyl-[acyl-carrier-protein] synthase II: JSY13_05985.
- 3-Oxohexanoyl-[acp] <=> (3R)-3-Hydroxyhexanoyl-[acyl-carrier protein]. (3R)-3-Hydroxyhexanoyl-[acyl-carrier protein] + NADP+ <=> 3-Oxohexanoyl-[acp] + NADPH + H+ (R04953, EC 1.1.1.100). Catalysed by 3-oxoacyl-[acyl-carrier protein] reductase: fabG.
- Hexanoyl-[acp] + Malonyl-[acyl-carrier protein] <=> 3-Oxooctanoyl-[acp]. Hexanoyl-[acp] + Malonyl-[acyl-carrier protein] <=> 3-Oxooctanoyl-[acp] + CO2 + Acyl-carrier protein (R04957, EC 2.3.1.179). Catalysed by 3-oxoacyl-[acyl-carrier-protein] synthase II: JSY13_05985.
- 3-Oxooctanoyl-[acp] <=> (3R)-3-Hydroxyoctanoyl-[acyl-carrier protein]. (3R)-3-Hydroxyoctanoyl-[acyl-carrier protein] + NADP+ <=> 3-Oxooctanoyl-[acp] + NADPH + H+ (R04536, EC 1.1.1.100). Catalysed by 3-oxoacyl-[acyl-carrier protein] reductase: fabG.
- Octanoyl-[acp] + Malonyl-[acyl-carrier protein] <=> 3-Oxodecanoyl-[acp]. Octanoyl-[acp] + Malonyl-[acyl-carrier protein] <=> 3-Oxodecanoyl-[acp] + CO2 + Acyl-carrier protein (R04960, EC 2.3.1.179). Catalysed by 3-oxoacyl-[acyl-carrier-protein] synthase II: JSY13_05985.
- 3-Oxodecanoyl-[acp] <=> (3R)-3-Hydroxydecanoyl-[acyl-carrier protein]. (3R)-3-Hydroxydecanoyl-[acyl-carrier protein] + NADP+ <=> 3-Oxodecanoyl-[acp] + NADPH (R04534, EC 1.1.1.100). Catalysed by 3-oxoacyl-[acyl-carrier protein] reductase: fabG.
- Decanoyl-[acp] + Malonyl-[acyl-carrier protein] <=> 3-Oxododecanoyl-[acp]. Decanoyl-[acp] + Malonyl-[acyl-carrier protein] <=> 3-Oxododecanoyl-[acp] + CO2 + Acyl-carrier protein (R04963, EC 2.3.1.179). Catalysed by 3-oxoacyl-[acyl-carrier-protein] synthase II: JSY13_05985.
- 3-Oxododecanoyl-[acp] <=> (3R)-3-Hydroxydodecanoyl-[acyl-carrier protein]. (3R)-3-Hydroxydodecanoyl-[acyl-carrier protein] + NADP+ <=> 3-Oxododecanoyl-[acp] + NADPH + H+ (R04964, EC 1.1.1.100). Catalysed by 3-oxoacyl-[acyl-carrier protein] reductase: fabG.
- Dodecanoyl-[acyl-carrier protein] + Malonyl-[acyl-carrier protein] <=> 3-Oxotetradecanoyl-[acp]. Dodecanoyl-[acyl-carrier protein] + Malonyl-[acyl-carrier protein] <=> 3-Oxotetradecanoyl-[acp] + CO2 + Acyl-carrier protein (R04726, EC 2.3.1.179). Catalysed by 3-oxoacyl-[acyl-carrier-protein] synthase II: JSY13_05985.
- 3-Oxotetradecanoyl-[acp] <=> (3R)-3-Hydroxytetradecanoyl-[acyl-carrier protein]. (3R)-3-Hydroxytetradecanoyl-[acyl-carrier protein] + NADP+ <=> 3-Oxotetradecanoyl-[acp] + NADPH + H+ (R04566, EC 1.1.1.100). Catalysed by 3-oxoacyl-[acyl-carrier protein] reductase: fabG.
- Tetradecanoyl-[acp] + Malonyl-[acyl-carrier protein] <=> 3-Oxohexadecanoyl-[acp]. Tetradecanoyl-[acp] + Malonyl-[acyl-carrier protein] <=> 3-Oxohexadecanoyl-[acp] + CO2 + Acyl-carrier protein (R04968, EC 2.3.1.179). Catalysed by 3-oxoacyl-[acyl-carrier-protein] synthase II: JSY13_05985.
- 3-Oxohexadecanoyl-[acp] <=> (3R)-3-Hydroxypalmitoyl-[acyl-carrier protein]. (3R)-3-Hydroxypalmitoyl-[acyl-carrier protein] + NADP+ <=> 3-Oxohexadecanoyl-[acp] + NADPH + H+ (R04543, EC 1.1.1.100). Catalysed by 3-oxoacyl-[acyl-carrier protein] reductase: fabG.
- 3-Hydroxypropionyl-CoA <=> Propenoyl-CoA. 3-Hydroxypropionyl-CoA <=> Propenoyl-CoA + H2O (R03045, EC 4.2.1.17). Catalysed by enoyl-CoA hydratase: JSY13_11185.
- Propanoyl-CoA <=> (S)-Methylmalonyl-CoA. ATP + Propanoyl-CoA + HCO3- <=> ADP + Orthophosphate + (S)-Methylmalonyl-CoA (R01859, EC 6.4.1.3). Catalysed by acetyl-CoA/propionyl-CoA/long-chain acyl-CoA carboxylase, biotin carboxylase, biotin carboxyl carrier protein: JSY13_00880, JSY13_08685; propionyl-CoA/long-chain acyl-CoA carboxylase carboxyl transferase subunit: JSY13_08650.
- OPC8-CoA <=> trans-2-Enoyl-OPC8-CoA. OPC8-CoA + FAD <=> trans-2-Enoyl-OPC8-CoA + FADH2 (R07888, EC 1.3.3.6). Catalysed by acyl-CoA oxidase: JSY13_01115.
- 3-Oxo-OPC8-CoA <=> OPC6-CoA. OPC6-CoA + Acetyl-CoA <=> CoA + 3-Oxo-OPC8-CoA (R07891, EC 2.3.1.16). Catalysed by acetyl-CoA acyltransferase: JSY13_06225, JSY13_11210.
- OPC6-CoA <=> trans-2-Enoyl-OPC6-CoA. OPC6-CoA + FAD <=> trans-2-Enoyl-OPC6-CoA + FADH2 (R07892, EC 1.3.3.6). Catalysed by acyl-CoA oxidase: JSY13_01115.
- 3-Oxo-OPC6-CoA <=> OPC4-CoA. OPC4-CoA + Acetyl-CoA <=> CoA + 3-Oxo-OPC6-CoA (R07895, EC 2.3.1.16). Catalysed by acetyl-CoA acyltransferase: JSY13_06225, JSY13_11210.
- OPC4-CoA <=> trans-2-Enoyl-OPC4-CoA. OPC4-CoA + FAD <=> trans-2-Enoyl-OPC4-CoA + FADH2 (R07896, EC 1.3.3.6). Catalysed by acyl-CoA oxidase: JSY13_01115.
- 3-Oxo-OPC4-CoA <=> (+)-7-Isojasmonic acid CoA. (+)-7-Isojasmonic acid CoA + Acetyl-CoA <=> CoA + 3-Oxo-OPC4-CoA (R07899, EC 2.3.1.16). Catalysed by acetyl-CoA acyltransferase: JSY13_06225, JSY13_11210.
- 2-Oxoglutarate <=> L-Glutamate. L-Glutamate + NADP+ + H2O <=> 2-Oxoglutarate + Ammonia + NADPH + H+ (R00248, EC 1.4.1.13, 1.4.1.4). Catalysed by glutamate dehydrogenase (NADP+): gdhA (JSY13_03060); glutamate synthase (NADPH) large chain: gltB (JSY13_06585); glutamate synthase (NADPH) small chain: JSY13_06590.
- D-Erythrose 4-phosphate + Glycerone phosphate <=> Sedoheptulose 1,7-bisphosphate. Sedoheptulose 1,7-bisphosphate <=> Glycerone phosphate + D-Erythrose 4-phosphate (R01829, EC 4.1.2.13). Catalysed by fructose-bisphosphate aldolase, class II: fbaA.
- 5'-Methylthioadenosine <=> 5-Methylthio-D-ribose. 5'-Methylthioadenosine + H2O <=> Adenine + 5-Methylthio-D-ribose (R01401, EC 3.2.2.9). Catalysed by adenosylhomocysteine nucleosidase: JSY13_01710.
- Uroporphyrinogen III <=> Precorrin 2. 2 S-Adenosyl-L-methionine + Uroporphyrinogen III <=> 2 S-Adenosyl-L-homocysteine + Precorrin 2 (R03194, EC 2.1.1.107). Catalysed by uroporphyrin-III C-methyltransferase: cobA (JSY13_11885).
- Chorismate <=> 2-Amino-2-deoxyisochorismate. 2-Amino-2-deoxyisochorismate + L-Glutamate <=> Chorismate + L-Glutamine (R08956, EC 2.6.1.86). Catalysed by 2-amino-4-deoxychorismate synthase: JSY13_04580.
- Dolichyl phosphate D-mannose + [Protein]-L-serine <=> (Man)1 (Ser/Thr)1. Dolichyl phosphate D-mannose + [Protein]-L-serine <=> Dolichyl phosphate + G13027 (R07620, EC 2.4.1.109). Catalysed by dolichyl-phosphate-mannose-protein mannosyltransferase: JSY13_09010.
- 5-Aminopentanoate <=> 5-Oxopentanoate. 5-Aminopentanoate + 2-Oxoglutarate <=> 5-Oxopentanoate + L-Glutamate (R02274, EC 2.6.1.48). Catalysed by 4-aminobutyrate aminotransferase / (S)-3-amino-2-methylpropionate transaminase / 5-aminovalerate transaminase: gabT.
- 5-Oxopentanoate <=> Glutarate. 5-Oxopentanoate + NAD+ + H2O <=> Glutarate + NADH + H+ (R02401, EC 1.2.1.20). Catalysed by succinate-semialdehyde dehydrogenase / glutarate-semialdehyde dehydrogenase: JSY13_10175, JSY13_10180.
- Glutaryl-CoA <=> Crotonoyl-CoA. Glutaryl-CoA + Electron-transferring flavoprotein <=> Crotonoyl-CoA + Reduced electron-transferring flavoprotein + CO2 (R02488, EC 1.3.8.6). Catalysed by glutaryl-CoA dehydrogenase: JSY13_02505.
- 2-Phosphoglycolate <=> Glycolate. 2-Phosphoglycolate + H2O <=> Glycolate + Orthophosphate (R01334, EC 3.1.3.18). Catalysed by phosphoglycolate phosphatase: JSY13_00240.
- Glycolate + Oxygen <=> Glyoxylate + Hydrogen peroxide (R00475, EC 1.1.3.15). Catalysed by glycolate dehydrogenase FAD-linked subunit: JSY13_02615.
- Malonyl-[acp] methyl ester <=> 3-Ketoglutaryl-[acp] methyl ester. Malonyl-[acp] methyl ester + Malonyl-[acyl-carrier protein] <=> 3-Ketoglutaryl-[acp] methyl ester + CO2 + Acyl-carrier protein (R10115, EC 2.3.1.179). Catalysed by 3-oxoacyl-[acyl-carrier-protein] synthase II: JSY13_05985.
- 3-Ketoglutaryl-[acp] methyl ester <=> 3-Hydroxyglutaryl-[acp] methyl ester. 3-Ketoglutaryl-[acp] methyl ester + NADPH + H+ <=> 3-Hydroxyglutaryl-[acp] methyl ester + NADP+ (R10116, EC 1.1.1.100). Catalysed by 3-oxoacyl-[acyl-carrier protein] reductase: fabG.
- Glutaryl-[acp] methyl ester <=> 3-Ketopimeloyl-[acp] methyl ester. Glutaryl-[acp] methyl ester + Malonyl-[acyl-carrier protein] <=> 3-Ketopimeloyl-[acp] methyl ester + CO2 + Acyl-carrier protein (R10119, EC 2.3.1.179). Catalysed by 3-oxoacyl-[acyl-carrier-protein] synthase II: JSY13_05985.
- 3-Ketopimeloyl-[acp] methyl ester <=> 3-Hydroxypimeloyl-[acp] methyl ester. 3-Ketopimeloyl-[acp] methyl ester + NADPH + H+ <=> 3-Hydroxypimeloyl-[acp] methyl ester + NADP+ (R10120, EC 1.1.1.100). Catalysed by 3-oxoacyl-[acyl-carrier protein] reductase: fabG.
- 4-Amino-5-hydroxymethyl-2-methylpyrimidine diphosphate + 2-(2-Carboxy-4-methylthiazol-5-yl)ethyl phosphate <=> Thiamin monophosphate. 4-Amino-5-hydroxymethyl-2-methylpyrimidine diphosphate + 2-(2-Carboxy-4-methylthiazol-5-yl)ethyl phosphate <=> Thiamin monophosphate + Diphosphate + CO2 (R10712, EC 2.5.1.3). Catalysed by hydroxymethylpyrimidine kinase / phosphomethylpyrimidine kinase / thiamine-phosphate diphosphorylase: JSY13_08390.
- Thiamin monophosphate <=> Thiamin diphosphate. ATP + Thiamin monophosphate <=> ADP + Thiamin diphosphate (R00617, EC 2.7.4.16). Catalysed by thiamine-monophosphate kinase: thiL (JSY13_05460).
- 2-Methoxy-6-all-trans-polyprenyl-1,4-benzoquinol <=> 5-Methoxy-2-methyl-3-(all-trans-polyprenyl)benzene-1,4-diol. S-Adenosyl-L-methionine + 2-Methoxy-6-all-trans-polyprenyl-1,4-benzoquinol <=> S-Adenosyl-L-homocysteine + 5-Methoxy-2-methyl-3-(all-trans-polyprenyl)benzene-1,4-diol (R09737, EC 2.1.1.201). Catalysed by demethylmenaquinone methyltransferase / 2-methoxy-6-polyprenyl-1,4-benzoquinol methylase: ubiE.
- UDP-glucose <=> UDP-glucuronate. UDP-glucose + H2O + 2 NAD+ <=> UDP-glucuronate + 2 NADH + 2 H+ (R00286, EC 1.1.1.22). Catalysed by UDPglucose 6-dehydrogenase: JSY13_02130.
- D-Xylulose <=> D-Xylulose 5-phosphate. ATP + D-Xylulose <=> ADP + D-Xylulose 5-phosphate (R01639, EC 2.7.1.17). Catalysed by xylulokinase: JSY13_01480, xylB (JSY13_11270), JSY13_11775.
- trans-Cinnamate <=> cis-3-(3-Carboxyethenyl)-3,5-cyclohexadiene-1,2-diol. trans-Cinnamate + Oxygen + NADH + H+ <=> cis-3-(3-Carboxyethenyl)-3,5-cyclohexadiene-1,2-diol + NAD+ (R06783, EC 1.14.12.19). Catalysed by 3-phenylpropionate/trans-cinnamate dioxygenase ferredoxin reductase component: JSY13_01625; 3-phenylpropionate/trans-cinnamate dioxygenase ferredoxin component: JSY13_07060.
- L-Galactose <=> L-Galactono-1,4-lactone. L-Galactose + NAD+ <=> L-Galactono-1,4-lactone + NADH + H+ (R07675, EC 1.1.1.122). Catalysed by D-threo-aldose 1-dehydrogenase: JSY13_11320.
- Oxaloacetate <=> L-Aspartate. L-Aspartate + 2-Oxoglutarate <=> Oxaloacetate + L-Glutamate (R00355, EC 2.6.1.1). Catalysed by aspartate aminotransferase: JSY13_10250.
- Pyruvate <=> L-Alanine. L-Alanine + 2-Oxoglutarate <=> Pyruvate + L-Glutamate (R00258, EC 2.6.1.2). Catalysed by alanine-synthesizing transaminase: JSY13_04130.
- (6Z,9Z,12Z,15Z,18Z,21Z)-Tetracosahexaenoyl-CoA => (2E,6Z,9Z,12Z,15Z,18Z,21Z)-Tetracosaheptaenoyl-CoA. (6Z,9Z,12Z,15Z,18Z,21Z)-Tetracosahexaenoyl-CoA + Oxygen <=> (2E,6Z,9Z,12Z,15Z,18Z,21Z)-Tetracosaheptaenoyl-CoA + Hydrogen peroxide (R07934, EC 1.3.3.6). Catalysed by acyl-CoA oxidase: JSY13_01115.
- (6Z,9Z,12Z,15Z,18Z)-Tetracosapentaenoyl-CoA => (2E,6Z,9Z,12Z,15Z,18Z)-Tetracosahexaenoyl-CoA. (6Z,9Z,12Z,15Z,18Z)-Tetracosapentaenoyl-CoA + Oxygen <=> (2E,6Z,9Z,12Z,15Z,18Z)-Tetracosahexaenoyl-CoA + Hydrogen peroxide (R07950, EC 1.3.3.6). Catalysed by acyl-CoA oxidase: JSY13_01115.
- Anthraniloyl-CoA <=> 2-Methylquinolin-4-ol. Anthraniloyl-CoA + 2 Malonyl-CoA <=> 2-Methylquinolin-4-ol + 3 CO2 + 3 CoA (R12049, EC 2.3.1.-). Catalysed by acyl carrier protein: JSY13_05990.
- Indoleglycerol phosphate <=> Indole. Indoleglycerol phosphate <=> Indole + D-Glyceraldehyde 3-phosphate (R02340, EC 4.2.1.20). Catalysed by tryptophan synthase alpha chain: JSY13_06575; tryptophan synthase beta chain: trpB.
- Acetate <=> Acetyl-CoA. ATP + Acetate + CoA <=> AMP + Diphosphate + Acetyl-CoA (R00235, EC 6.2.1.1). Catalysed by acetyl-CoA synthetase: acs (JSY13_09850).
- 5,10-Methylenetetrahydrofolate <=> 5-Methyltetrahydrofolate. 5-Methyltetrahydrofolate + NAD+ <=> 5,10-Methylenetetrahydrofolate + NADH + H+ (R07168, EC 1.5.1.54). Catalysed by methylenetetrahydrofolate reductase (NADH): JSY13_08495.
- 2-Oxo-3-hydroxy-4-phosphobutanoate <=> O-Phospho-4-hydroxy-L-threonine. O-Phospho-4-hydroxy-L-threonine + 2-Oxoglutarate <=> 2-Oxo-3-hydroxy-4-phosphobutanoate + L-Glutamate (R05085, EC 2.6.1.52). Catalysed by phosphoserine aminotransferase: JSY13_09505.
- 2-Dehydro-3-deoxy-6-phospho-D-gluconate <=> D-Glyceraldehyde 3-phosphate + Pyruvate (R05605, EC 4.1.2.14). Catalysed by 2-dehydro-3-deoxyphosphogluconate aldolase / (4S)-4-hydroxy-2-oxoglutarate aldolase: JSY13_11425.
- Thiamin monophosphate <=> Thiamine. Thiamin monophosphate + H2O <=> Thiamine + Orthophosphate (R02135, EC 3.1.3.100). Catalysed by ribosome biogenesis GTPase / thiamine phosphate phosphatase: rsgA (JSY13_04180).
- 5,6-Dihydrouracil <=> 3-Ureidopropionate. 5,6-Dihydrouracil + H2O <=> 3-Ureidopropionate (R02269, EC 3.5.2.2). Catalysed by dihydropyrimidinase: JSY13_11825.
- (R)-5,6-Dihydrothymine <=> (R)-3-Ureidoisobutyrate. (R)-5,6-Dihydrothymine + H2O <=> (R)-3-Ureidoisobutyrate (R03055, EC 3.5.2.2). Catalysed by dihydropyrimidinase: JSY13_11825.
- 5-Hydroxy-2-oxo-4-ureido-2,5-dihydro-1H-imidazole-5-carboxylate <=> (S)-Allantoin. 5-Hydroxy-2-oxo-4-ureido-2,5-dihydro-1H-imidazole-5-carboxylate <=> (S)-Allantoin + CO2 (R06604, EC 4.1.1.97). Catalysed by 2-oxo-4-hydroxy-4-carboxy-5-ureidoimidazoline decarboxylase: uraD (JSY13_02930).
- Maleic acid <=> Fumarate (R01087, EC 5.2.1.1). Catalysed by maleate isomerase: JSY13_11820.
- Amylose <=> Starch (R02110, EC 2.4.1.18). Catalysed by 1,4-alpha-glucan branching enzyme: glgB (JSY13_05730).
- L-Threonine <=> 2-Oxobutanoate. L-Threonine <=> 2-Oxobutanoate + Ammonia (R00996, EC 4.3.1.19). Catalysed by threonine dehydratase: JSY13_03205.
- N-Acetyl-D-mannosamine 6-phosphate <=> N-Acetylneuraminate 9-phosphate. N-Acetylneuraminate 9-phosphate + Orthophosphate <=> N-Acetyl-D-mannosamine 6-phosphate + Phosphoenolpyruvate + H2O (R04435, EC 2.5.1.56). Catalysed by N-acetylneuraminate synthase: JSY13_12270.
- Ammonia <=> L-Glutamine. ATP + L-Glutamate + Ammonia <=> ADP + Orthophosphate + L-Glutamine (R00253, EC 6.3.1.2). Catalysed by glutamine synthetase: JSY13_06055, glnA (JSY13_06070), JSY13_10950.
- Very-long-chain acyl-CoA <=> Very-long-chain alpha-carboxyacyl-CoA. ATP + Very-long-chain acyl-CoA + HCO3- <=> ADP + Orthophosphate + Very-long-chain alpha-carboxyacyl-CoA (R13256, EC 6.4.1.-). Catalysed by acetyl-CoA/propionyl-CoA/long-chain acyl-CoA carboxylase, biotin carboxylase, biotin carboxyl carrier protein: JSY13_00880, JSY13_08685; propionyl-CoA/long-chain acyl-CoA carboxylase carboxyl transferase subunit: JSY13_08650.
- (2R)-O-Phospho-3-sulfolactate <=> (2R)-3-Sulfolactate. (2R)-O-Phospho-3-sulfolactate + H2O <=> (2R)-3-Sulfolactate + Orthophosphate (R05789, EC 3.1.3.71). Catalysed by 2-phosphosulfolactate phosphatase: JSY13_01925.
- (2R)-3-Sulfolactate <=> 3-Sulfopyruvate. (2R)-3-Sulfolactate + NAD+ <=> 3-Sulfopyruvate + NADH + H+ (R07136, EC 1.1.1.37). Catalysed by malate dehydrogenase: JSY13_01245.
- L-Arginine <=> L-Ornithine + Urea. L-Arginine + H2O <=> L-Ornithine + Urea (R00551, EC 3.5.3.1). Catalysed by arginase: JSY13_04340.
- Propanoyl-CoA <=> Propenoyl-CoA. Propanoyl-CoA + Oxygen <=> Propenoyl-CoA + Hydrogen peroxide (R12356, EC 1.3.3.6). Catalysed by acyl-CoA oxidase: JSY13_01115.
- 3-Oxopropanoate <=> Acetyl-CoA. 3-Oxopropanoate + CoA + NAD+ <=> Acetyl-CoA + CO2 + NADH + H+ (R00705, EC 1.2.1.18, 1.2.1.27). Catalysed by malonate-semialdehyde dehydrogenase (acetylating) / methylmalonate-semialdehyde dehydrogenase: JSY13_11200.
- 3-Oxopropanoate <=> Acetyl-CoA. 3-Oxopropanoate + CoA + NADP+ <=> Acetyl-CoA + CO2 + NADPH + H+ (R00706, EC 1.2.1.18). Catalysed by malonate-semialdehyde dehydrogenase (acetylating) / methylmalonate-semialdehyde dehydrogenase: JSY13_11200.
- O-Phospho-L-homoserine <=> L-Threonine. O-Phospho-L-homoserine + H2O <=> L-Threonine + Orthophosphate (R01466, EC 4.2.3.1). Catalysed by threonine synthase: JSY13_01610.
- Acetoacetate <=> (R)-3-Hydroxybutanoate. (R)-3-Hydroxybutanoate + NAD+ <=> Acetoacetate + NADH + H+ (R01361, EC 1.1.1.30). Catalysed by 3-hydroxybutyrate dehydrogenase: JSY13_01355.
- Precursor Z <=> Molybdopterin. Precursor Z + 2 Thiocarboxy-[sulfur-carrier protein] <=> Molybdopterin + 2 Sulfur-carrier protein (R09395, EC 2.8.1.12). Catalysed by molybdopterin synthase catalytic subunit: JSY13_09270.
- L-Serine <=> Pyruvate. L-Serine <=> Pyruvate + Ammonia (R00220, EC 4.3.1.17, 4.3.1.19). Catalysed by L-serine dehydratase: JSY13_01535; threonine dehydratase: JSY13_03205.
- L-Glutamate + L-Cysteine <=> gamma-L-Glutamyl-L-cysteine. ATP + L-Glutamate + L-Cysteine <=> ADP + Orthophosphate + gamma-L-Glutamyl-L-cysteine (R00894, EC 6.3.2.2). Catalysed by glutamate---cysteine ligase / carboxylate-amine ligase: JSY13_00200, JSY13_05580.
- L-Serine + L-Homocysteine <=> L-Cystathionine. L-Serine + L-Homocysteine <=> L-Cystathionine + H2O (R01290, EC 4.2.1.22). Catalysed by cystathionine beta-synthase: JSY13_10050.
- 1D-myo-Inositol 3-phosphate <=> myo-Inositol. 1D-myo-Inositol 3-phosphate + H2O <=> myo-Inositol + Orthophosphate (R01187, EC 3.1.3.25). Catalysed by myo-inositol-1(or 4)-monophosphatase: JSY13_02035.
- L-Arginine <=> Agmatine. L-Arginine <=> Agmatine + CO2 (R00566, EC 4.1.1.19). Catalysed by arginine decarboxylase: JSY13_10925.
- gamma-Glutamyl-gamma-aminobutyraldehyde <=> 4-(L-gamma-Glutamylamino)butanoate. gamma-Glutamyl-gamma-aminobutyraldehyde + NAD+ + H2O <=> 4-(L-gamma-Glutamylamino)butanoate + NADH + H+ (R07417, EC 1.2.1.99). Catalysed by 4-(gamma-glutamylamino)butanal dehydrogenase: JSY13_09160.
- gamma-Glutamyl-gamma-aminobutyraldehyde <=> 4-(L-gamma-Glutamylamino)butanoate. gamma-Glutamyl-gamma-aminobutyraldehyde + NADP+ + H2O <=> 4-(L-gamma-Glutamylamino)butanoate + NADPH + H+ (R07418, EC 1.2.1.99). Catalysed by 4-(gamma-glutamylamino)butanal dehydrogenase: JSY13_09160.
- 1-Acyl-sn-glycerol 3-phosphate <=> Phosphatidate. Phosphatidate + CoA <=> 1-Acyl-sn-glycerol 3-phosphate + Acyl-CoA (R02241, EC 2.3.1.51). Catalysed by 1-acyl-sn-glycerol-3-phosphate acyltransferase: JSY13_04555, JSY13_07935.
- Phosphatidate <=> CDP-diacylglycerol. CTP + Phosphatidate <=> Diphosphate + CDP-diacylglycerol (R01799, EC 2.7.7.41). Catalysed by phosphatidate cytidylyltransferase: JSY13_05690.
- L-Arogenate <=> L-Phenylalanine. L-Arogenate <=> L-Phenylalanine + H2O + CO2 (R00691, EC 4.2.1.51). Catalysed by prephenate dehydratase: pheA.
- N-Acetyl-D-mannosamine <=> N-Acetylneuraminate. N-Acetylneuraminate + Orthophosphate <=> N-Acetyl-D-mannosamine + Phosphoenolpyruvate + H2O (R01804, EC 2.5.1.56). Catalysed by N-acetylneuraminate synthase: JSY13_12270.
- UDP-alpha-D-galactose <=> UDP-alpha-D-galactofuranose (R00505, EC 5.4.99.9). Catalysed by UDP-galactopyranose mutase: glf (JSY13_03935).
- Hexadecanoic acid <=> Palmitoyl-CoA. ATP + Hexadecanoic acid + CoA <=> AMP + Palmitoyl-CoA + Diphosphate (R01280, EC 6.2.1.3). Catalysed by long-chain-fatty-acid---CoA ligase: JSY13_05765, JSY13_07940.
- D-Ribose 5-phosphate <=> 5-Phospho-alpha-D-ribose 1-diphosphate. ATP + D-Ribose 5-phosphate <=> AMP + 5-Phospho-alpha-D-ribose 1-diphosphate (R01049, EC 2.7.6.1). Catalysed by ribose-phosphate pyrophosphokinase: JSY13_08870.
- D-Ribose 5-phosphate + D-Glyceraldehyde 3-phosphate + L-Glutamine <=> Pyridoxal phosphate. D-Ribose 5-phosphate + D-Glyceraldehyde 3-phosphate + L-Glutamine <=> Pyridoxal phosphate + L-Glutamate + 3 H2O + Orthophosphate (R10089, EC 4.3.3.6). Catalysed by pyridoxal 5'-phosphate synthase pdxS subunit: pdxS (JSY13_06320); pyridoxal 5'-phosphate synthase pdxT subunit: pdxT (JSY13_06325).
- 2-Oxoadipate <=> Glutaryl-CoA. 2-Oxoadipate + CoA + NAD+ <=> Glutaryl-CoA + CO2 + NADH + H+ (R01933, EC 1.2.1.-). Catalysed by dihydrolipoyl dehydrogenase: lpdA.
- Malonyl-[acyl-carrier protein] + Hexadecanoyl-[acp] <=> 3-Oxostearoyl-[acp]. Hexadecanoyl-[acp] + Malonyl-[acyl-carrier protein] <=> 3-Oxostearoyl-[acp] + Acyl-carrier protein + CO2 (R07762, EC 2.3.1.179). Catalysed by 3-oxoacyl-[acyl-carrier-protein] synthase II: JSY13_05985.
- 3-Oxostearoyl-[acp] <=> (3R)-3-Hydroxyoctadecanoyl-[acyl-carrier protein]. 3-Oxostearoyl-[acp] + NADPH + H+ <=> (3R)-3-Hydroxyoctadecanoyl-[acyl-carrier protein] + NADP+ (R07763, EC 1.1.1.100). Catalysed by 3-oxoacyl-[acyl-carrier protein] reductase: fabG.
- Octanoic acid <=> [Lipoyl-carrier protein E2]-N6-octanoyl-L-lysine. ATP + Octanoic acid + Lipoyl-carrier protein E2 <=> [Lipoyl-carrier protein E2]-N6-octanoyl-L-lysine + AMP + Diphosphate (R12429, EC 6.3.1.20). Catalysed by lipoate---protein ligase: JSY13_11075.
- CoA <=> Acyl-carrier protein. CoA + Apo-[acyl-carrier protein] <=> Adenosine 3',5'-bisphosphate + Acyl-carrier protein (R01625, EC 2.7.8.7). Catalysed by holo-[acyl-carrier protein] synthase: JSY13_02295.
- Acetoacetyl-CoA <=> Acetoacetate. Succinyl-CoA + Acetoacetate <=> Succinate + Acetoacetyl-CoA (R00410, EC 2.8.3.5). Catalysed by 3-oxoacid CoA-transferase subunit A: JSY13_05130; 3-oxoacid CoA-transferase subunit B: JSY13_05135.
- Acetoacetyl-CoA <=> (S)-3-Hydroxybutanoyl-CoA. (S)-3-Hydroxybutanoyl-CoA + NADP+ <=> Acetoacetyl-CoA + NADPH + H+ (R01976, EC 1.1.1.157). Catalysed by 3-hydroxybutyryl-CoA dehydrogenase: JSY13_02865.
- 3-Oxopropanoate <=> beta-Alanine. beta-Alanine + 2-Oxoglutarate <=> 3-Oxopropanoate + L-Glutamate (R00908, EC 2.6.1.19, 2.6.1.55). Catalysed by 4-aminobutyrate aminotransferase / (S)-3-amino-2-methylpropionate transaminase / 5-aminovalerate transaminase: gabT; taurine---2-oxoglutarate transaminase: JSY13_02465.
- Propanoyl-CoA <=> Propanoyl phosphate. Propanoyl-CoA + Orthophosphate <=> Propanoyl phosphate + CoA (R00921, EC 2.3.1.8). Catalysed by phosphate acetyltransferase: pta.
- Propanoyl-CoA <=> 2-Methylacetoacetyl-CoA. Propanoyl-CoA + Acetyl-CoA <=> CoA + 2-Methylacetoacetyl-CoA (R00927, EC 2.3.1.16). Catalysed by acetyl-CoA acyltransferase: JSY13_06225, JSY13_11210.
- Propanoyl-CoA <=> Enzyme N6-(S-propyldihydrolipoyl)lysine. Propanoyl-CoA + Enzyme N6-(dihydrolipoyl)lysine <=> CoA + Enzyme N6-(S-propyldihydrolipoyl)lysine (R10998, EC 2.3.1.168). Catalysed by 2-oxoisovalerate dehydrogenase E2 component (dihydrolipoyl transacylase): JSY13_02885, JSY13_06925, JSY13_12130.
- Fumarate <=> L-Aspartate. L-Aspartate <=> Fumarate + Ammonia (R00490, EC 4.3.1.1). Catalysed by aspartate ammonia-lyase: JSY13_04725.
- L-Glutamate <=> L-Glutamine. L-Glutamine + H2O <=> L-Glutamate + Ammonia (R00256, EC 3.5.1.2, 6.3.5.5). Catalysed by carbamoyl-phosphate synthase large subunit: carB; carbamoyl-phosphate synthase small subunit: carA; phosphoribosylformylglycinamidine synthase subunit PurQ / glutaminase: purQ.
- L-Glutamate <=> D-Glutamate (R00260, EC 5.1.1.3). Catalysed by glutamate racemase: JSY13_08610.
- 2-Oxoglutarate <=> L-Glutamate. 2 L-Glutamate + NADP+ <=> L-Glutamine + 2-Oxoglutarate + NADPH + H+ (R00114, EC 1.4.1.13). Catalysed by glutamate synthase (NADPH) large chain: gltB; glutamate synthase (NADPH) small chain: JSY13_06590.
- L-Glutamate <=> (S)-1-Pyrroline-5-carboxylate. (S)-1-Pyrroline-5-carboxylate + NAD+ + 2 H2O <=> L-Glutamate + NADH + H+ (R00707, EC 1.2.1.88). Catalysed by RHH-type transcriptional regulator, proline utilization regulon repressor / proline dehydrogenase / delta 1-pyrroline-5-carboxylate dehydrogenase: JSY13_11055, JSY13_11125.
- (4R)-4-Hydroxy-2-oxoglutarate <=> L-erythro-4-Hydroxyglutamate. L-erythro-4-Hydroxyglutamate + 2-Oxoglutarate <=> (4R)-4-Hydroxy-2-oxoglutarate + L-Glutamate (R05052, EC 2.6.1.1). Catalysed by aspartate aminotransferase: JSY13_10250.
- L-erythro-4-Hydroxyglutamate <=> L-1-Pyrroline-3-hydroxy-5-carboxylate. L-1-Pyrroline-3-hydroxy-5-carboxylate + NAD+ + 2 H2O <=> L-erythro-4-Hydroxyglutamate + NADH + H+ (R04444, EC 1.2.1.88). Catalysed by RHH-type transcriptional regulator, proline utilization regulon repressor / proline dehydrogenase / delta 1-pyrroline-5-carboxylate dehydrogenase: JSY13_11055, JSY13_11125.

This pathway is Metabolic pathways - Microbacterium neungamense.
KEGG pathway mnf01100
